SRR9205691.asm1 (Gibbons-Lab/2021_microbiome_course_data), a genome-scale metabolic model of an organism or community that the file does not name: subsystems with one or two reactions
The model file names no subsystems; reactions are grouped by the subsystem or pathway that their identifiers have in BiGG, VMH, KEGG or MetaCyc, so a group may be only a fragment of its pathway.

- H+ + L-Lactaldehyde + NADPH <=> 1,3-Propanediol + NADP+ in the cytosol. 1,3-propanediol dehydrogenase, encoded by k141_28_173.
- D-Mannose <=> D-Glucose in the cytosol. Manose epimerase, no gene assigned.
Subsystem: Alternate Carbon

- 2-Dehydropantoate <=> 3-Methyl-2-oxobutanoate + Formaldehyde in the cytosol. 2-dehydropantoate formaldehyde-lyase (3-methyl-2-oxobutanoate-forming) (EC 2.1.2.11, 4.1.2.12), encoded by k141_33_31.
- Beta-Alanine + ATP + (R)-Pantoate => AMP + H+ + (R)-Pantothenate + Diphosphate in the cytosol. Pantoate---beta-alanine ligase (EC 6.3.2.1), encoded by k141_28_132.
Subsystem: Pantothenate and CoA biosynthesis

- 4-Aminobutanal + H2O + NADP+ <=> 4-Aminobutanoate + 2 H+ + NADPH in the cytosol. 4-Aminobutyraldehyde:NAD+ oxidoreductase (EC 1.2.1.3), no gene assigned.
Subsystem: Urea cycle and metabolism of amino groups

- 4-Aminobenzoate [cytosol] <=> 4-Aminobenzoate [extracellular space]. 4 Aminobenzoate mitochondrial transport via diffusion, no gene assigned.
- Isobutanol [cytosol] => Isobutanol [extracellular space]. IBTOLt, no gene assigned.
Subsystem: Transport of unknown mechanism

- Acetoacetyl-CoA + H+ + NADPH <=> (R)-3-Hydroxybutyryl-CoA + NADP+ in the cytosol. Acetoacetyl CoA reductase (EC 1.1.1.36), encoded by k141_26_57.
Subsystem: PHB byosynthesis

- N-Acetyl-D-glucosamine 6-phosphate <=> N-Acetyl-D-glucosamine 1-phosphate in the cytosol. Phosphoacetylglucosamine mutase (EC 5.4.2.3), no gene assigned.
Subsystem: Aminosugars metabolism

- R Acetoin + CoA + NAD+ => Acetaldehyde + Acetyl-CoA + H+ + NADH in the cytosol. Acetoin dehydrogenase, encoded by k141_68_171.
Subsystem: Alternate Carbon, Butanediol Metabolism

- O Acetyl L homoserine + Hydrogen sulfide => Acetate + L-Homocysteine + H+ in the cytosol. O-aceytlhomoserine thiol lyase, encoded by k141_68_125.
Subsystem: Amino acid metabolism: Cysteine and Methionine metabolism

- 5-amino-1-(5-phospho-D-ribosyl)imidazole + CO2 <=> 5-amino-1-(5-phospho-D-ribosyl)imidazole-4-carboxylate + H+ in the cytosol. Phosphoribosylaminoimidazole carboxylase (EC 4.1.1.21), encoded by k141_12_21 or k141_12_22 or (k141_12_21 and k141_12_22).
Subsystem: IMP Biosynthesis

- D-Glyceraldehyde + H+ + NADPH <=> Glycerol + NADP+ in the cytosol. Alcohol dehydrogenase  glycerol  NADP (EC 1.1.1.2, 1.1.1.21, 1.1.1.372, 1.1.1.72), encoded by k141_1_54 or k141_24_95 or k141_38_27.
Subsystem: Glycerolipid metabolism

- 2-Demethylmenaquinone 8 + S-Adenosyl-L-methionine + H+ => S-Adenosyl-L-homocysteine + Menaquinol 8 in the cytosol. S-adenosylmethione:2-demthylmenaquinone methyltransferase (menaquinone 8), encoded by k141_60_167.
Subsystem: Ubiquinone Biosynthesis

- L-Carnosine + H2O => Beta-Alanine + L-Histidine in the cytosol. Nalpha-(beta-alanyl)-L-histidine hydrolase IR, encoded by k141_28_13 or k141_68_20 or k141_68_232.
- Beta-Alanine + Pyruvate <=> L-Alanine + Malonate semialdehyde in the cytosol. B alanine pyruvate aminotransferase (EC 2.6.1.18), no gene assigned.
Subsystem: beta-Alanine metabolism

- ATP + H+ + Pantetheine 4'-phosphate => Dephospho-CoA + Diphosphate in the cytosol. ATP:pantetheine-4'-phosphate adenylyltransferase (EC 2.7.7.3), encoded by k141_50_133.
Subsystem: Cofactor and Prosthetic Group Biosynthesis, Pantothenate and CoA Biosynthesis

- Adenosine 5'-phosphosulfate + Reduced thioredoxin => AMP + 2 H+ + Sulfite + Oxidized thioredoxin in the cytosol. Adenosine 5'-phosphosulfate reductase; (EC 1.8.4.10), encoded by k141_68_36.
- Methanethiol + 3 H2O + 3 NADP+ <=> 4 H+ + Methanesulfonate + 3 NADPH in the cytosol. Metanesulfonate reductase  NADPH2 (EC 1.8.2.2), no gene assigned.
Subsystem: Sulfur metabolism

- L-Arginine + H2O => Ornithine + Urea in the cytosol. Arginase (EC 3.5.3.1), encoded by k141_1_148.
Subsystem: Urea cycle/amino group metabolism

- L-Aspartate + NAD+ => 2 H+ + Iminoaspartate + NADH in the cytosol. L-aspartate oxidase (EC 1.4.1.21), encoded by k141_58_33.
- L-Aspartate + NADP+ => 2 H+ + Iminoaspartate + NADPH in the cytosol. L-aspartate oxidase (EC 1.4.1.21), encoded by k141_58_33.
Subsystem: Nicotinate and nicotinamide metabolism

- Cellobiose + H2O => 2 D-Glucose in the periplasm. Beta glucosidase  periplasmic, encoded by k141_45_255.
Subsystem: Cell Envelope Biosynthesis, Cellulose Metabolism

- 2 Hydrogen peroxide => 2 H2O + O2 in the cytosol. Catalase (EC 1.11.1.21, 1.11.1.6), encoded by k141_28_23 or k141_60_178.
- 2 H+ + 2 Superoxide anion => Hydrogen peroxide + O2 in the cytosol. Superoxide dismutase (EC 1.15.1.1), encoded by k141_53_30.
Subsystem: ROS Detoxification

- Choline + NAD+ => Betaine aldehyde + H+ + NADH in the cytosol. Choline dehydrogenase (EC 1.1.1.1), encoded by k141_1_54 or k141_38_27.
Subsystem: Other Amino Acid Metabolism

- Choline + FAD => Betaine aldehyde + FADH2 in the cytosol. Choline dehydrogenase  FAD dependent (EC 1.1.99.1), encoded by k141_38_27.
Subsystem: Other function

- 2 H+ [cytosol] + Menaquinol 7 [cytosol] + 0.5 O2 [cytosol] => H2O [cytosol] + 2 H+ [extracellular space] + Menaquinone 7 [cytosol]. Menaquinol oxidase  71 protons, encoded by k141_1_112 or (k141_1_112 and k141_1_113).
Subsystem: Membrane bioenergetics

- FADH2 + Menaquinone 8 => FAD + Menaquinol 8 in the cytosol. Menaquinone:FAD oxidoreductase, encoded by k141_31_155 or (k141_31_155 and k141_31_156).
- Hydrogen [cytosol] + 2 H+ [cytosol] + Menaquinone 8 [cytosol] => 2 H+ [extracellular space] + Menaquinol 8 [cytosol]. Hydrogenase (menaquinone8: 2 protons), encoded by k141_11_55.
Subsystem: Energy Metabolism

- Farnesyl diphosphate + Isopentenyl diphosphate => Geranylgeranyl diphosphate + Diphosphate in the cytosol. Farnesyltranstransferase (EC 2.5.1.29), encoded by k141_45_117 or k141_54_15 or k141_60_60.
Subsystem: Cholesterol metabolism

- Beta-1,3/1,4-glucan (Barley, n=4, Glc beta1->3,4 Glc) + 3 H2O => 4 D-Glucose in the cytosol. Glucan hydrolysis by beta-1,4- and beta-1,3 glucosidase, encoded by k141_45_255 or k141_70_68.
- Beta-1,3/1,4-glucan (Barley, n=6, Glc beta1->3,4 Glc) + 5 H2O => 6 D-Glucose in the cytosol. Glucan hydrolysis by beta-1,4- and beta-1,3 glucosidase, encoded by k141_45_255 or k141_70_68.
Subsystem: Glucan Metabolism

- 4-Aminobutanoate [cytosol] + L-Glutamate [extracellular space] <=> 4-Aminobutanoate [extracellular space] + L-Glutamate [cytosol]. 4-aminobutyrate/glutamate antiport, encoded by k141_25_22.
Subsystem: Putative Transporters

- Glyoxylate + H+ + NADH => Glycolate + NAD+ in the cytosol. Glycolate dehydrogenase (NAD) (EC 1.1.1.26, 1.1.1.29, 1.1.1.79), encoded by k141_31_55.
Subsystem: Glyoxylate Metabolism

- Glyoxylate + H+ + NADH + Ammonium => Glycine + H2O + NAD+ in the cytosol. Gylcine dehydrogenase (deamidating), encoded by k141_68_228.
Subsystem: Photorespiration/Glyoxylate Degredation

- 2 Reduced glutathione + Hydrogen peroxide => Oxidized glutathione + 2 H2O in the cytosol. Glutathione peridoxase (EC 1.11.1.9), encoded by k141_45_121 or k141_68_152.
Subsystem: Glutathione metabolism

- All trans Hexaprenyl diphosphate + Isopentenyl diphosphate => All-trans-Heptaprenyl diphosphate + Diphosphate in the cytosol. Trans-hexaprenyltranstransferase (EC 2.5.1.-), encoded by k141_60_60.
Subsystem: Teichoic acid biosynthesis

- Mercaptopyruvate + Sulfite => Pyruvate + Thiosulfate in the cytosol. 3-Mercaptopyruvate:Cyanide Sulfurtransferase, no gene assigned.
Subsystem: Sulfite metabolism

- Isocitrate + NAD+ <=> 2-Oxoglutarate + CO2 + NADH in the cytosol. Isocitrate dehydrogenase (NAD) (EC 1.1.1.286, 1.1.1.41), encoded by k141_41_29.
Subsystem: Citrate cycle (TCA cycle)

- Acetyl-CoA + 20 H+ + 7 Malonyl CoA + 14 NADPH => 7 CO2 + 8 CoA + 6 H2O + Hexadecanoate (n-C16:0) + 14 NADP+ in the cytosol. B-ketoacyl synthetase (palmitate, n-C16:0) (EC 2.3.1.41, 2.3.1.85), encoded by (k141_22_54 and k141_25_33) or (k141_22_54 and k141_26_57 and k141_28_62) or (k141_22_54 and k141_25_33 and k141_26_57 and k141_28_62 and k141_60_165).
Subsystem: Fatty acid elongation

- H2O + Laminaribiose => 2 D-Glucose in the cytosol. Laminaribiase, encoded by k141_45_255 or k141_70_68.
Subsystem: Laminarine Metabolism

- L-Lysine <=> D-Lysine in the cytosol. Lysine racemase (EC 5.1.1.5, 5.1.1.9), encoded by k141_70_40.
Subsystem: Lysine metabolism

- H2O + Mannotriose (beta-1,4) => D-Mannose + Mannobiose (beta-1,4) in the cytosol. Mannase, encoded by k141_63_17.
- H2O + Mannobiose (beta-1,4) => 2 D-Mannose in the cytosol. Mannase, encoded by k141_63_17.
Subsystem: Mannan Metabolism

- 2-C-methyl-D-erythritol 4-phosphate + CTP + H+ => 4-(cytidine 5'-diphospho)-2-C-methyl-D-erythritol + Diphosphate in the cytosol. 2-C-methyl-D-erythritol 4-phosphate cytidylyltransferase, encoded by k141_28_125.
Subsystem: Cofactor and Prosthetic Group Biosynthesis, Terpenoid backbone biosynthesis

- D-Glucose 6-phosphate => 1D-myo-Inositol 1-phosphate in the cytosol. Myo Inositol 1 phosphate synthase (EC 5.5.1.4), no gene assigned.
Subsystem: Inositol phosphate metabolism

- 2 H+ + 5,10-Methylenetetrahydrofolate + NADPH => 5-Methyltetrahydrofolate + NADP+ in the cytosol. 5, 10 methylenetetrahydrofolate reductase NADPH (EC 1.5.1.20), encoded by k141_50_46 or k141_50_47.
Subsystem: Cofactor biosynthesis: Folate biosynthesis

- H+ + Ammonia <=> Ammonium in the cytosol. Ammomnium proton dissociation, spontaneous (no gene).
Subsystem: Other

- Nitrate [extracellular space] <=> Nitrate [cytosol]. Nitrate transport, extracellular, no gene assigned.
Subsystem: NO3 transport

- ATP + H2O => ADP + H+ + Phosphate in the cytosol. Nucleoside-triphosphatase (ATP) (EC 3.6.1.15, 3.6.1.3, 3.6.1.5, 3.6.1.8, 3.6.3.1, 3.6.3.10, 3.6.3.11, 3.6.3.12, 3.6.3.14, 3.6.3.15, 3.6.3.16, 3.6.3.17, 3.6.3.18, 3.6.3.19, 3.6.3.2, 3.6.3.20, 3.6.3.21, 3.6.3.22, 3.6.3.23, 3.6.3.24, 3.6.3.25, 3.6.3.26, 3.6.3.27, 3.6.3.28, 3.6.3.29, 3.6.3.3, 3.6.3.30, 3.6.3.31, 3.6.3.32, 3.6.3.33, 3.6.3.34, 3.6.3.35, 3.6.3.36, 3.6.3.37, 3.6.3.38, 3.6.3.39, 3.6.3.4, 3.6.3.40, 3.6.3.41, 3.6.3.42, 3.6.3.43, 3.6.3.44, 3.6.3.46, 3.6.3.47, 3.6.3.48, 3.6.3.49, 3.6.3.5, 3.6.3.50, 3.6.3.51, 3.6.3.52, 3.6.3.53, 3.6.3.54, 3.6.3.6, 3.6.3.7, 3.6.3.8, 3.6.3.9, 3.6.4.1, 3.6.4.10, 3.6.4.11, 3.6.4.12, 3.6.4.13, 3.6.4.2, 3.6.4.3, 3.6.4.4, 3.6.4.5, 3.6.4.6, 3.6.4.7, 3.6.4.8, 3.6.4.9), encoded by k141_31_209 or k141_45_132.
- ATP + H2O => ADP + H+ + Phosphate in the cytosol. ATP maintenance requirement (EC 3.6.1.15, 3.6.1.3, 3.6.1.5), no gene assigned.
Subsystem: Biomass and maintenance functions

- Nitrate + Reduced thioredoxin => H2O + Nitrite + Oxidized thioredoxin in the cytosol. NTRARz, encoded by k141_45_121.
Subsystem: Nitrite metabolism

- All-trans-Heptaprenyl diphosphate + Isopentenyl diphosphate => All-trans-Octaprenyl diphosphate + Diphosphate in the cytosol. R05611, no gene assigned.
Subsystem: Ubiquinone and other terpenoid-quinone biosynthesis

- 2-Oxoglutarate + Pyridoxamine 5'-phosphate => D-Glutamate + Pyridoxal 5'-phosphate in the cytosol. P52O, no gene assigned.
Subsystem: Vitamin B6 metabolism

- H+ + Lipoamide + Pyruvate => S-Acetyldihydrolipoamide + CO2 in the cytosol. Pyruvate dehydrogenase (lipoamide) (EC 1.2.4.1), encoded by k141_68_171.
- S-Acetyldihydrolipoamide + CoA <=> Acetyl-CoA + Dihydrolipoamide in the cytosol. Pyruvate dehydrogenase (dihydrolipoamide) reversible (EC 2.3.1.12, 2.3.1.168), no gene assigned.
Subsystem: Gluconeogenesis

- H2O + Phenethylamine + Pyrroloquinoline-quinone => Ammonium + Phenylacetaldehyde + Reduced pyrroloquinoline-quinone in the periplasm. Phenethylamine pqq  oxidoreductase  deaminating, no gene assigned.
Subsystem: Aromatic Compounds Degradation, Phenylacetyl CoA Catabolom

- D-4'-Phosphopantothenate + CTP + L-Cysteine => N-((R)-4-Phosphopantothenoyl)-L-cysteine + CDP + H+ + Phosphate in the cytosol. Phosphopantothenate-cysteine ligase (EC 6.3.2.5), encoded by k141_58_51.
Subsystem: Vitamins and Cofactor Biosynthesis

- D-4'-Phosphopantothenate + ATP + L-Cysteine => N-((R)-4-Phosphopantothenoyl)-L-cysteine + AMP + H+ + Diphosphate in the cytosol. 4'-Phosphopantothenate:L-cysteine ligase (EC 6.3.2.5), encoded by k141_58_51.
Subsystem: CoA Biosynthesis

- Alpha-D-Ribose 5-phosphate + Uracil => H2O + Pseudouridine 5 phosphate in the cytosol. Pseudouridylate synthase, encoded by k141_45_16.
Subsystem: Translation

- Phosphoenolpyruvate [cytosol] + D-Sorbitol [extracellular space] => Pyruvate [cytosol] + D-Sorbitol 6-phosphate [cytosol]. D-sorbitol transport via PEP:Pyr PTS, encoded by k141_26_62.
Subsystem: PEP-dependent transporter

- D-Fructose 6-phosphate + UDPglucose => H+ + Sucrose 6-phosphate + UDP in the cytosol. Sucrose phosphate synthase (EC 2.4.1.14), encoded by k141_45_149.
Subsystem: Glycogen and sucrose metabolism

- ATP + Thiamin => AMP + H+ + Thiamine diphosphate in the cytosol. Thiamine diphosphokinase (EC 2.7.6.2), no gene assigned.
Subsystem: Thiamine metabolism

- 2-Oxoglutarate + L-Tryptophan <=> L-Glutamate + Indolepyruvate in the cytosol. Tryptophan transaminase (EC 2.6.1.27), encoded by k141_1_124 or k141_31_30.
Subsystem: Tryptophan metabolism

- H2O + UDP-N-acetyl-D-glucosamine <=> N-Acetyl-D-mannosamine + H+ + UDP in the cytosol. UDP-N-acetyl-D-glucosamine 2-epimerase (Hydrolysis) (EC 3.2.1.183, 5.1.3.14, 5.1.3.7), encoded by k141_45_51 or k141_60_98.
- UDP-N-acetyl-D-glucosamine <=> UDP-N-acetyl-D-galactosamine in the cytosol. UDP-N-acetylglucosamine 4-epimerase (EC 5.1.3.2, 5.1.3.7), encoded by k141_24_122 or k141_45_51.
Subsystem: Aminosugar metabolism

- Undecaprenyl-diphospho-N-acetylmuramoyl-L-alanyl-gamma-D-glutamyl-L-lysyl-D-alanyl-D-alanine + UDP-N-acetyl-D-glucosamine => H+ + Undecaprenyl-diphospho-N-acetylmuramoyl-(N-acetylglucosamine)-L-alanyl-gamma-D-glutamyl-L-lysyl-D-alanyl-D-alanine + UDP in the cytosol. UDP-N-acetylglucosamine-N-acetylmuramyl-(pentapeptide)pyrophosphoryl-undecaprenol N-acetylglucosamine transferase (EC 2.4.1.227), encoded by k141_60_41.
Subsystem: Peptidoglycan Metabolism